One subsystem of Leaf41 (apachecolab/GEM-Generation-Pipeline), a genome-scale metabolic model of an organism or community that the file does not name: 24 reactions and 15 genes.

- Tetradecenoyl-CoA (n-C14:1CoA) ⇌ Trans-Tetradec-2-enoyl-CoA in the cytosol. 3-cis-2-trans-enoyl-CoA isomerase (EC 5.3.3.8), encoded by WP_056848229.1. MetaNetX MNXR96940.
- H_2O + Octanoyl-ACP (n-C8:0ACP) → Acyl carrier protein + H+ + Octanoate (n-C8:0) in the cytosol. Fatty-acyl-ACP hydrolase (EC 3.1.2.21), no gene assigned. MetaNetX MNXR99125.
- Acyl carrier protein + Malonyl CoA ⇌ CoA + Malonyl-[acyl-carrier protein] in the cytosol. Malonyl-CoA-ACP transacylase (EC 2.3.1.-, 2.3.1.0, 2.3.1.39, 2.3.1.85, 2.3.1.86), encoded by WP_008508386.1. MetaNetX MNXR145554.
- ATP + CoA + Octanoate (n-C8:0) → AMP + Octanoyl-CoA (n-C8:0CoA) + Diphosphate in the cytosol. Fatty-acid--CoA ligase (octanoate) (EC 6.2.1.3), encoded by WP_056850301.1. Rhea 33631, 33632; MetaNetX MNXR191037.
- Acetyl-CoA + Octanoyl-CoA (n-C8:0CoA) ⇌ 3-Oxodecanoyl-CoA + CoA in the cytosol. Acetyl-CoA C-acyltransferase (octanoyl-CoA) (r) (EC 2.3.1.16, 2.3.1.9), encoded by WP_056848434.1 or WP_056849369.1. Rhea 31087, 31088; KEGG R03778; MetaNetX MNXR190501.
- ATP + CoA + Hexadecenoate (n-C16:1) → AMP + Hexadecenoyl-CoA (n-C16:1CoA) + Diphosphate in the cytosol. Fatty acid  CoA ligase  hexadecenoate, encoded by WP_056850301.1. MetaNetX MNXR191012.
- Hexadecenoyl-CoA (n-C16:1CoA) ⇌ Trans-Hexadec-2-enoyl-CoA in the cytosol. 3-cis-2-trans-enoyl-CoA isomerase (EC 5.3.3.8), encoded by WP_056848229.1. MetaNetX MNXR190846.
- ATP + CoA + Octadecanoate (n-C18:0) → AMP + Diphosphate + Stearoyl-CoA (n-C18:0CoA) in the cytosol. Fatty acid  CoA ligase  octadecanoate (EC 6.2.1.3), encoded by WP_056850301.1. Rhea 33615, 33616; MetaNetX MNXR190231.
- ATP + CoA + Octadecenoate (n-C18:1) → AMP + Octadecenoyl-CoA (n-C18:1CoA) + Diphosphate in the cytosol. Fatty acid  CoA ligase  octadecenoate, encoded by WP_056850301.1. MetaNetX MNXR151340.
- Octadecenoyl-CoA (n-C18:1CoA) ⇌ Trans-Octadec-2-enoyl-CoA in the cytosol. 3-cis-2-trans-enoyl-CoA isomerase (EC 5.3.3.8), encoded by WP_056848229.1. MetaNetX MNXR135910.
- ATP + CoA + Linoleic acid (all cis C18:2) n-6 → AMP + Linoleic coenzyme A + Diphosphate in the cytosol. Linoleic acid:CoA ligase (AMP-forming) (EC 6.2.1.3), encoded by WP_056850301.1. Rhea 33651, 33652; MetaNetX MNXR153482.
- Formate + NAD+ → CO_2 + NADH in the cytosol. Formate dehydrogenase (EC 1.2.1.2), encoded by WP_056851911.1 and WP_200926472.1. Rhea 15985, 15986; KEGG R00519; MetaNetX MNXR99475.
- Acetyl-CoA + Butanoyl-CoA ⇌ 3-Oxohexanoyl-CoA + CoA in the cytosol. Acetyl-CoA C-acyltransferase (butanoyl-CoA) (r) (EC 2.3.1.16, 2.3.1.9), encoded by WP_056848434.1 or WP_056849369.1. Rhea 31111, 31112; KEGG R01177; MetaNetX MNXR152737.
- Acetyl-CoA + Hexanoyl-CoA (n-C6:0CoA) ⇌ 3-Oxooctanoyl-CoA + CoA in the cytosol. Acetyl-CoA C-acyltransferase (hexanoyl-CoA) (r) (EC 2.3.1.9), encoded by WP_056848434.1 or WP_056849369.1. KEGG R04747; MetaNetX MNXR190498.
- Acetyl-CoA + Decanoyl-CoA (n-C10:0CoA) ⇌ 3-Oxododecanoyl-CoA + CoA in the cytosol. Acetyl-CoA C-acyltransferase (decanoyl-CoA) (r) (EC 2.3.1.9), encoded by WP_056848434.1 or WP_056849369.1. KEGG R04742; MetaNetX MNXR190103.
- Acetyl-CoA + Decanoyl CoA ⇌ 3-Oxododecanoyl-CoA + CoA in the cytosol. Acetyl CoA C acyltransferase  decanoyl CoA (EC 2.3.1.16), encoded by WP_056848434.1. Rhea 31183, 31184; MetaNetX MNXR152738.
- Acetyl-CoA + Dodecanoyl-CoA (n-C12:0CoA) ⇌ 3-Oxotetradecanoyl-CoA + CoA in the cytosol. Acetyl-CoA C-acyltransferase (dodecanoyl-CoA) (r) (EC 2.3.1.16, 2.3.1.9), encoded by WP_056849369.1. Rhea 31091, 31092; KEGG R03858; MetaNetX MNXR190503.
- Acetyl-CoA + Tetradecanoyl-CoA (n-C14:0CoA) ⇌ 3-Oxohexadecanoyl-CoA + CoA in the cytosol. Acetyl-CoA C-acyltransferase (tetradecanoyl-CoA) (r) (EC 2.3.1.155, 2.3.1.16, 2.3.1.9), encoded by WP_056848434.1 or WP_056849369.1. Rhea 18161, 18162; KEGG R03991; MetaNetX MNXR190505.
- Acetyl-CoA + ATP + Bicarbonate → ADP + H+ + Malonyl CoA + Phosphate in the cytosol. Acetyl-CoA carboxylase (EC 6.4.1.2), encoded by WP_056848568.1 or WP_056851287.1 or WP_056851729.1 or WP_082455145.1 or (WP_056851059.1 and WP_056851287.1) or (WP_056851287.1 and WP_082455145.1) or (WP_056851059.1 and WP_056851060.1 and WP_082455145.1) or (WP_056851059.1 and WP_056851287.1 and WP_082455145.1) or (WP_056850565.1 and WP_056851059.1 and WP_056851060.1 and WP_082455145.1). Rhea 11308, 11309; KEGG R00742; MetaNetX MNXR190515.
- H+ + Malonyl CoA → Acetyl-CoA + CO_2 in the cytosol. Malonyl-CoA Decarboxylase cytoplasmic (EC 4.1.1.9), encoded by WP_056848568.1. Rhea 18781, 18782; KEGG R00233; MetaNetX MNXR188377.
- H_2O + Palmitoyl-CoA (n-C16:0CoA) → CoA + H+ + Hexadecanoate (n-C16:0) in the cytosol. Fatty-acid-CoA thioesterase (hexadecanoate) (EC 3.1.2.2, 3.1.2.22), encoded by WP_056849543.1. Rhea 16645, 16646; KEGG R01274; MetaNetX MNXR190986.
- ATP + CoA + Hexadecanoate (n-C16:0) → AMP + Palmitoyl-CoA (n-C16:0CoA) + Diphosphate in the cytosol. Fatty acid  CoA ligase  hexadecanoate (EC 6.2.1.3), encoded by WP_056850301.1. Rhea 30751, 30752; KEGG R01280; MetaNetX MNXR191008.
- ATP + CoA + Vaccenic acid → AMP + Diphosphate + Vaccenyl coenzyme A in the cytosol. Fatty-acid--CoA ligase, encoded by WP_056850301.1. MetaNetX MNXR99170.
- H_2O + Vaccenyl coenzyme A → CoA + H+ + Vaccenic acid in the cytosol. Palmitoyl Coenzyme A Hydrolase, no gene assigned. MetaNetX MNXR158282.

Subsystem: Fatty acid oxidation